One subsystem of Generated by homology with MetaCyc database (JunGeng/Microbiota-D3), a genome-scale metabolic model of an organism or community that the file does not name: 3 reactions and 1 gene.

- 2'-deoxyinosine + phosphate <=> 2-deoxy-alpha-D-ribose 1-phosphate + hypoxanthine in the system. deoxyinosine phosphorylase (EC 2.4.2.1), encoded by WP_022361080.1.
- 2'-deoxyguanosine + phosphate <=> 2-deoxy-alpha-D-ribose 1-phosphate + guanine in the system. deoxyguanosine phosphorylase (EC 2.4.2.1), encoded by WP_022361080.1.
- 2'-deoxyadenosine + phosphate <=> adenine + 2-deoxy-alpha-D-ribose 1-phosphate in the system. deoxyadenosine phosphorylase (EC 2.4.2.1), encoded by WP_022361080.1.

Subsystem: purine deoxyribonucleosides degradation I